C_beijerinckii_791 (DriesClose/Validation-PaRMMoSaHN): NAD/NADP-NADH/NADPH cytosolic interconversion (yeast)
Organism: an organism or community that the file does not name
19 reactions and 6 genes.

reaction | equation | compartment | EC | gene rule | PMID
rxn00077_c0: ATP:NAD+ 2'-phosphotransferase | ATP + NAD => H+ + ADP + NADP | cytosol | 2.7.1.23 | HFBJIN_08805 | -
rxn00078_c0: ATP:NADH 2'-phosphotransferase | ATP + NADH => H+ + ADP + NADPH | cytosol | 2.7.1.86, 2.7.1.96 | HFBJIN_08805 | -
rxn00198_c0: Isocitrate:NADP+ oxidoreductase (decarboxylating) | NADP + Isocitrate => CO2 + 2-Oxoglutarate + NADPH | cytosol | 1.1.1.42 | HFBJIN_21360 | -
rxn00507_c0: Acetaldehyde:NADP+ oxidoreductase | H2O + NADP + Acetaldehyde => 2 H+ + NADPH + Acetate | cytosol | 1.2.1.4 | HFBJIN_04055 or HFBJIN_11770 or HFBJIN_13430 or HFBJIN_25270 | -
rxn00604_c0: D-glucose-6-phosphate:NADP+ 1-oxidoreductase | NADP + D-glucose-6-phosphate <=> H+ + NADPH + 6-phospho-D-glucono-1-5-lactone | cytosol | 1.1.1.49 | - | -
rxn01975_c0: beta-D-Glucose-6-phosphate:NADP+ 1-oxoreductase | NADP + beta-D-Glucose 6-phosphate <=> H+ + NADPH + 6-phospho-D-glucono-1-5-lactone | cytosol | 1.1.1.49 | - | -
rxn15072_c0: D-glucose-6-phosphate:NADP+ 1-oxidoreductase | NADP + 6-O-phosphonato-alpha-D-glucopyranose <=> H+ + NADPH + 6-phospho-D-glucono-1-5-lactone | cytosol | 1.1.1.49 | - | -
rxn01387_c0: Isocitrate:NADP+ oxidoreductase (decarboxylating) | NADP + Isocitrate <=> H+ + NADPH + Oxalosuccinate | cytosol | 1.1.1.42 | HFBJIN_21360 | -
rxn00199_c0: oxalosuccinate carboxy-lyase (2-oxoglutarate-forming) | H+ + Oxalosuccinate => CO2 + 2-Oxoglutarate | cytosol | 1.1.1.42 | HFBJIN_21360 | -
rxn15278_c0: Isocitrate:NADP+ oxidoreductase | NADP + D-threo-Isocitric acid <=> H+ + NADPH + Oxalosuccinate | cytosol | 1.1.1.42 | HFBJIN_21360 | -
rxn15279_c0: Isocitrate:NADP+ oxidoreductase | NADP + D-erythro-Isocitric acid <=> H+ + NADPH + Oxalosuccinate | cytosol | 1.1.1.42 | HFBJIN_21360 | -
rxn03455_c0: 6-Oxohexanoate:NADP oxidoreductase | H2O + NADP + 6-Oxohexanoate <=> 2 H+ + NADPH + Adipate | cytosol | 1.2.1.4 | HFBJIN_04055 or HFBJIN_11770 or HFBJIN_13430 or HFBJIN_25270 | -
rxn10056_c0: NAD kinase (GTP) | NAD + GTP => H+ + NADP + GDP | cytosol | 2.7.1.23 | HFBJIN_08805 | -
rxn10057_c0: NAD kinase (dATP) | NAD + dATP => H+ + NADP + dADP | cytosol | 2.7.1.23 | HFBJIN_08805 | -
rxn10058_c0: NAD kinase (dGTP) | NAD + dGTP => H+ + NADP + dGDP | cytosol | 2.7.1.23 | HFBJIN_08805 | -
rxn10059_c0: NAD kinase (dCTP) | NAD + dCTP => H+ + NADP + dCDP | cytosol | 2.7.1.23 | HFBJIN_08805 | -
rxn10060_c0: NAD kinase (dTTP) | NAD + TTP => H+ + NADP + dTDP | cytosol | 2.7.1.23 | HFBJIN_08805 | -
rxn15022_c0: Isocitrate:NADP+ oxidoreductase (decarboxylating) | NADP + D-threo-Isocitric acid => CO2 + 2-Oxoglutarate + NADPH | cytosol | 1.1.1.42 | HFBJIN_21360 | -
rxn15023_c0: Isocitrate:NADP+ oxidoreductase (decarboxylating) | NADP + D-erythro-Isocitric acid => CO2 + 2-Oxoglutarate + NADPH | cytosol | 1.1.1.42 | HFBJIN_21360 | -